One subsystem of Lactobacillus_SEED_model (SystemsBioinformatics/pub-data), a genome-scale metabolic model of an organism or community that the file does not name: 8 reactions and 5 genes.
The model file names no subsystems; reactions are grouped by the subsystem or pathway that their identifiers have in BiGG, VMH, KEGG or MetaCyc, so a group may be only a fragment of its pathway.

1. beta D Galactosyl 1 4 beta D glucosylceramide galactohydrolase, EC 3.2.1.23
   H2O + LacCer <=> Galactose + Glucocerebroside  (cytosol_0)
   Genes: NC_004567.2_prot_YP_004890952.1_2815
   Note: PROTEIN_ASSOCIATION:NC_004567.2_prot_YP_004890952.1_2815

2. R06099, EC 3.2.1.23
   H2O + LacCer <=> Glucocerebroside + beta D-Galactose  (cytosol_0)
   Genes: NC_004567.2_prot_YP_004890952.1_2815
   Note: PROTEIN_ASSOCIATION:NC_004567.2_prot_YP_004890952.1_2815

3. Acylneuraminyl hydrolase, EC 3.2.1.18
   Neu5Ac + Cerebroside <=> H2O + GM4  (cytosol_0)
   Genes: NC_004567.2_prot_YP_004891099.1_2961
   Note: PROTEIN_ASSOCIATION:NC_004567.2_prot_YP_004891099.1_2961

4. CDP choline sphingosine cholinephosphotransferase, EC 2.7.8.10
   CDPcholine + Sphingoid <=> H+ + CMP + Sphingosyl-phosphocholine  (cytosol_0)
   Genes: NC_004567.2_prot_YP_004889615.1_1508
   Note: PROTEIN_ASSOCIATION:NC_004567.2_prot_YP_004889615.1_1508

5. Acyl CoA sphingosine N acyltransferase, EC 2.3.1.24
   Sphingosyl-phosphocholine + Acyl-CoA <=> 2 H+ + CoA + Sphingomyelin  (cytosol_0)
   Genes: NC_004567.2_prot_YP_004889588.1_1481
   Note: PROTEIN_ASSOCIATION:NC_004567.2_prot_YP_004889588.1_1481

6. Sphingomyelin cholinephosphohydrolase, EC 3.1.4.12
   H2O + Sphingomyelin <=> H+ + Ceramide + Phosphocholine  (cytosol_0)
   Genes: NC_004567.2_prot_YP_004890896.1_2760
   Note: PROTEIN_ASSOCIATION:NC_004567.2_prot_YP_004890896.1_2760

7. acyl CoA sphingosine N acyltransferase, EC 2.3.1.24
   Sphingoid + Acyl-CoA <=> 2 H+ + CoA + Ceramide  (cytosol_0)
   Genes: NC_004567.2_prot_YP_004889588.1_1481
   Note: PROTEIN_ASSOCIATION:NC_004567.2_prot_YP_004889588.1_1481

8. acyl CoA sphingosine N acyltransferase, EC 2.3.1.24
   Acyl-CoA + Sphinganine <=> 2 H+ + CoA + Dihydroceramide  (cytosol_0)
   Genes: NC_004567.2_prot_YP_004889588.1_1481
   Note: PROTEIN_ASSOCIATION:NC_004567.2_prot_YP_004889588.1_1481

Subsystem: Sphingolipid metabolism